Cardiolipin Biosynthesis CL(a-13:0/i-15:0/18:2(9Z,11Z)/a-17:0) (SMP0046225, PW047131)

Organism: Homo sapiens
Category: Disease

Summary:
Cardiolipin (CL) is an important component of the inner mitochondrial membrane where it constitutes about 20% of the total lipid composition. It is essential for the optimal function of numerous enzymes that are involved in mitochondrial energy metabolism. (Wikipedia) Cardiolipin biosynthesis occurs mainly in the mitochondria, but there also exists an alternative synthesis route for CDP-diacylglycerol that takes place in the endoplasmic reticulum. This second route may supplement this pathway. All membrane-localized enzymes are coloured dark green in the image. First, dihydroxyacetone phosphate (or glycerone phosphate) from glycolysis is used by the cytosolic enzyme glycerol-3-phosphate dehydrogenase [NAD(+)] to synthesize sn-glycerol 3-phosphate. Second, the mitochondrial outer membrane enzyme glycerol-3-phosphate acyltransferase esterifies an acyl-group to the sn-1 position of sn-glycerol 3-phosphate to form 1-acyl-sn-glycerol 3-phosphate (lysophosphatidic acid or LPA). Third, the enzyme 1-acyl-sn-glycerol-3-phosphate acyltransferase converts LPA into phosphatidic acid (PA or 1,2-diacyl-sn-glycerol 3-phosphate) by esterifying an acyl-group to the sn-2 position of the glycerol backbone. PA is then transferred to the inner mitochondrial membrane to continue cardiolipin synthesis. Fourth, magnesium-dependent phosphatidate cytidylyltransferase catalyzes the conversion of PA into CDP-diacylglycerol. Fifth, CDP-diacylglycerol--glycerol-3-phosphate 3-phosphatidyltransferase synthesizes phosphatidylglycerophosphate (PGP). Sixth, phosphatidylglycerophosphatase and protein-tyrosine phosphatase dephosphorylates PGP to form phosphatidylglycerol (PG). Last, cardiolipin synthase catalyzes the synthesis of cardiolipin by transferring a phosphatidyl group from a second CDP-diacylglycerol to PG. It requires a divalent metal cation cofactor. Newly synthesized cardiolipins undergo remodeling, a process carried out by the enzyme tafazzin. A mutated tafazzin gene disrupts this post-synthetic remodeling and causes Barth syndrome (BTHS), an X-linked human disease (PMID: 16973164). BTHS patients seem to lack acyl specificity and consequently, many potential cardiolipin species can exist (PMID: 16226238).

Reactions and transport:
1. NADH + Dihydroxyacetone phosphate + Hydrogen Ion => NAD + Glycerol 3-phosphate; enzyme: Glycerol-3-phosphate dehydrogenase [NAD(+)], cytoplasmic (GPD1)
2. Anteisotridecanoyl-CoA + Glycerol 3-phosphate => Coenzyme A + LPA(a-13:0/0:0); enzyme: Glycerol-3-phosphate acyltransferase 1, mitochondrial (GPAM)
3. Isopentadecanoyl-CoA + LPA(a-13:0/0:0) => Coenzyme A + PA(a-13:0/i-15:0); enzyme: 1-acyl-sn-glycerol-3-phosphate acyltransferase epsilon (AGPAT5)
4. Cytidine triphosphate + PA(a-13:0/i-15:0) => CDP-DG(a-13:0/i-15:0) + Pyrophosphate; enzyme: Phosphatidate cytidylyltransferase 2 (CDS2); EC 2.7.7.41
5. CDP-DG(a-13:0/i-15:0) + Glycerol 3-phosphate => Cytidine monophosphate + PGP(a-13:0/i-15:0); enzyme: CDP-diacylglycerol--glycerol-3-phosphate 3-phosphatidyltransferase, mitochondrial (PGS1); EC 2.7.8.5
6. Water + PGP(a-13:0/i-15:0) => PG(a-13:0/i-15:0) + Phosphate; enzyme: Phosphatidylglycerophosphatase and protein-tyrosine phosphatase 1 (PTPMT1)
7. PG(a-13:0/i-15:0) + CDP-DG(18:2(9Z,11Z)/a-17:0) => Cytidine monophosphate + CL(a-13:0/i-15:0/18:2(9Z,11Z)/a-17:0); enzyme: Cardiolipin synthase (CRLS1)

Linked pathways:
Glycolysis via Dihydroxyacetone phosphate

Proteins:
Phosphatidate cytidylyltransferase 2 (CDS2, O95674); Cardiolipin synthase (CRLS1, Q9UJA2); CDP-diacylglycerol--glycerol-3-phosphate 3-phosphatidyltransferase, mitochondrial (PGS1, Q32NB8); Glycerol-3-phosphate acyltransferase 1, mitochondrial (GPAM, Q9HCL2); Glycerol-3-phosphate dehydrogenase [NAD(+)], cytoplasmic (GPD1, P21695); Phosphatidylglycerophosphatase and protein-tyrosine phosphatase 1 (PTPMT1, Q8WUK0); 1-acyl-sn-glycerol-3-phosphate acyltransferase epsilon (AGPAT5, Q9NUQ2)

Metabolites:
Anteisotridecanoyl-CoA; CDP-DG(18:2(9Z,11Z)/a-17:0); CDP-DG(a-13:0/i-15:0); CL(a-13:0/i-15:0/18:2(9Z,11Z)/a-17:0); Coenzyme A; Cytidine monophosphate; Cytidine triphosphate; Dihydroxyacetone phosphate; Glycerol 3-phosphate; Hydrogen Ion; Isopentadecanoyl-CoA; LPA(a-13:0/0:0); NAD; NADH; PA(a-13:0/i-15:0); PG(a-13:0/i-15:0); PGP(a-13:0/i-15:0); Phosphate; Pyrophosphate; Water

References:
PMID 16678169, PMID 21173190, PMID 22409430, PMID 18238778, PMID 16460752, PMID 24549054, PMID 7772607, PMID 14702039, PMID 17974005